One subsystem of EMBL GEMs Oceanobacillus jeddahense S5, a genome-scale metabolic model of Oceanobacillus jeddahense S5: 4 reactions and 6 genes.
The model file names no subsystems; reactions are grouped by the subsystem or pathway that their identifiers have in BiGG, VMH, KEGG or MetaCyc, so a group may be only a fragment of its pathway.

1. R R  butanediol dehydrogenase, EC 1.1.1.4
   NAD+ + R R 2 3 Butanediol <-> H+ + NADH + R Acetoin  (cytosol)
   Genes: WP_040979294.1 or WP_040979598.1 or WP_040982344.1

2. Butyrate kinase, EC 2.7.2.7
   ATP + Butyrate (n-C4:0) -> ADP + Butanoyl phosphate  (cytosol)
   Genes: WP_040981544.1

3. Phosphate butyryltransferase, EC 2.3.1.19
   Butanoyl-CoA + Phosphate <-> CoA + Butanoyl phosphate  (cytosol)
   Genes: WP_040978200.1

4. HCO3 equilibration reaction, EC 4.2.1.1
   CO2 + H2O <-> H+ + Bicarbonate  (cytosol)
   Genes: WP_040982041.1 (can also be spontaneous)

Genes: WP_040979294.1, WP_040979598.1, WP_040982344.1, WP_040981544.1, WP_040982041.1, WP_040978200.1

Subsystem: Butanoate metabolism